Citrate cycle (TCA cycle) in an organism or community that the file does not name
Subsystem of bin23.fa_assembly.RAST.mdl (vicru93/Community-scale-metabolic-modelling-in-AD), a genome-scale metabolic model of an organism or community that the file does not name. It holds 5 reactions and 4 genes.
The model file names no subsystems; reactions are grouped by the subsystem or pathway that their identifiers have in BiGG, VMH, KEGG or MetaCyc, so a group may be only a fragment of its pathway.

1. (S)-malate hydro-lyase (fumarate-forming) (rxn00799_c0), EC 4.2.1.2
   L-Malate ⇌ H2O + Fumarate  (cytosol)
   Genes: bin23.fa_assembly.RAST.CDS.917 and bin23.fa_assembly.RAST.CDS.917_mRNA
   Rhea 12463; KEGG R01082; MetaNetX MNXR99705

2. isocitrate hydro-lyase (cis-aconitate-forming) (rxn01388_c0), EC 4.2.1.3
   Isocitrate ⇌ H2O + cis-Aconitate  (cytosol)
   Genes: bin23.fa_assembly.RAST.CDS.930 and bin23.fa_assembly.RAST.CDS.930_mRNA
   Rhea 22147; KEGG R01900; MetaNetX MNXR95387

3. citrate hydro-lyase (cis-aconitate-forming) (rxn00974_c0), EC 4.2.1.4, 4.2.1.3
   Citrate ⇌ H2O + cis-Aconitate  (cytosol)
   Genes: bin23.fa_assembly.RAST.CDS.930 and bin23.fa_assembly.RAST.CDS.930_mRNA
   Rhea 10231; KEGG R01325; MetaNetX MNXR95386

4. Succinate:CoA ligase (ADP-forming) (rxn00285_c0), EC 6.2.1.5
   ATP + CoA + Succinate → ADP + Phosphate + Succinyl-CoA  (cytosol)
   Rhea 17664; KEGG R00405; MetaNetX MNXR104635

5. Isocitrate:NAD+ oxidoreductase (decarboxylating) (rxn00505_c0), EC 1.1.1.41, 1.1.1.286
   NAD + Isocitrate → NADH + CO2 + 2-Oxoglutarate  (cytosol)
   Rhea 23635; KEGG R00709; MetaNetX MNXR100782